Cardiolipin Biosynthesis CL(16:0/16:0/16:1(9Z)/14:0) (SMP0672210)

Organism: Acinetobacter baylyi (strain ATCC 33305 / BD413 / ADP1)
Category: Metabolite Pathway / Metabolic
Propagated by homology from SMP0641418

Summary
Phospholipids are membrane components in E. coli. The major phospholipids of E. coli are phosphatidylethanolamine, phosphatidylglycerol, and cardiolipin. All phospholipids contain sn-glycerol-3-phosphate esterified with fatty acids at the sn-1 and sn-2 positions. The reaction starts from a glycerone phosphate (dihydroxyacetone phosphate) produced in glycolysis. The glycerone phosphate is transformed into an sn-glycerol 3-phosphate (glycerol 3 phosphate) by NADPH-driven glycerol-3-phosphate dehydrogenase. sn-Glycerol 3-phosphate is transformed to a 1-acyl-sn-glycerol 3-phosphate (lysophosphatidic acid). This can be achieved by an sn-glycerol-3-phosphate acyltransferase that interacts either with a long-chain acyl-CoA or with an acyl-[acp]. The 1-acyl-sn-glycerol 3-phosphate is transformed into a 1,2-diacyl-sn-glycerol 3-phosphate (phosphatidic acid) through a 1-acylglycerol-3-phosphate O-acyltransferase. This compound is then converted into a CPD-diacylglycerol through a CTP phosphatidate cytididyltransferase. CPD-diacylglycerol can be transformed either into an L-1-phosphatidylserine or an L-1-phosphatidylglycerol-phosphate through a phosphatidylserine synthase or a phosphatidylglycerophosphate synthase, respectively. The L-1-phosphatidylserine transforms into L-1-phosphatidylethanolamine through a phosphatidylserine decarboxylase. On the other hand, L-1-phosphatidylglycerol-phosphate gets transformed into an L-1-phosphatidyl-glycerol through a phosphatidylglycerophosphatase. These 2 products combine to produce a cardiolipin and an ethanolamine. The L-1 phosphatidyl-glycerol can also interact with cardiolipin synthase resulting in a glycerol and a cardiolipin.